Threonine and Lysine Metabolism in an organism or community that the file does not name
Subsystem of ModelinRefCondition_dhap (SystemsBioinformatics/cbmpy), a genome-scale metabolic model of an organism or community that the file does not name. It holds 10 reactions.
The model file names no subsystems; reactions are grouped by the subsystem or pathway that their identifiers have in BiGG, VMH, KEGG or MetaCyc, so a group may be only a fragment of its pathway.

1. homoserine kinase, EC 2.7.1.39
   ATP + L-Homoserine → ADP + H+ + O-Phospho-L-homoserine  (cytosol)

2. threonine synthase, EC 4.2.3.1
   H2O + O-Phospho-L-homoserine → Phosphate + L-Threonine  (cytosol)

3. succinyl-diaminopimelate desuccinylase, EC 3.5.1.18
   H2O + N-Succinyl-LL-2,6-diaminoheptanedioate → LL-2,6-Diaminoheptanedioate + Succinate  (cytosol)

4. diaminopimelate epimerase, EC 5.1.1.7
   LL-2,6-Diaminoheptanedioate ⇌ meso-2,6-Diaminoheptanedioate  (cytosol)

5. diaminopimelate decarboxylase, EC 4.1.1.20
   H+ + meso-2,6-Diaminoheptanedioate → CO2 + L-Lysine  (cytosol)

6. lysine decarboxylase, EC 4.1.1.18
   H+ + L-Lysine → CO2 + 1,5-Diaminopentane  (cytosol)

7. succinyldiaminopimelate transaminase, EC 2.6.1.17
   2-Oxoglutarate + N-Succinyl-LL-2,6-diaminoheptanedioate ⇌ L-Glutamate + N-Succinyl-2-L-amino-6-oxoheptanedioate  (cytosol)

8. dihydrodipicolinate synthase
   Pyruvate + L-Aspartate 4-semialdehyde → H+ + 2 H2O + 2,3-Dihydrodipicolinate  (cytosol)

9. dihydrodipicolinate reductase (NADPH), EC 1.3.1.26
   H+ + NADPH + 2,3-Dihydrodipicolinate → NADP+ + 2,3,4,5-Tetrahydrodipicolinate  (cytosol)

10. tetrahydrodipicolinate succinylase, EC 2.3.1.117
   H2O + 2,3,4,5-Tetrahydrodipicolinate + Succinyl-CoA → CoA + N-Succinyl-2-L-amino-6-oxoheptanedioate  (cytosol)